A KEGG organism pathway
Organism: Pelodictyon phaeoclathratiforme (Prokaryotes > Bacteria > Chlorobiota > Pelodictyon) (part 6 of 6)
Derived from the reference map by orthology, which does not show that the pathway is active here.

## Further reactions
  UDP-N-acetylmuramoyl-L-alanyl-gamma-D-glutamyl-meso-2,6-diaminopimelate <=> UDP-N-acetylmuramoyl-L-alanyl-D-glutamyl-6-carboxy-L-lysyl-D-alanyl-D-alanine. ATP + UDP-N-acetylmuramoyl-L-alanyl-gamma-D-glutamyl-meso-2,6-diaminopimelate + D-Alanyl-D-alanine <=> ADP + Orthophosphate + UDP-N-acetylmuramoyl-L-alanyl-D-glutamyl-6-carboxy-L-lysyl-D-alanyl-D-alanine (R04617, EC 6.3.2.10). Catalysed by MurE/MurF fusion protein: Ppha_2898.
  UDP-N-acetylmuramoyl-L-alanyl-D-glutamyl-6-carboxy-L-lysyl-D-alanyl-D-alanine <=> Undecaprenyl-diphospho-N-acetylmuramoyl-L-alanyl-D-glutamyl-meso-2,6-diaminopimeloyl-D-alanyl-D-alanine. UDP-N-acetylmuramoyl-L-alanyl-D-glutamyl-6-carboxy-L-lysyl-D-alanyl-D-alanine + di-trans,poly-cis-Undecaprenyl phosphate <=> UMP + Undecaprenyl-diphospho-N-acetylmuramoyl-L-alanyl-D-glutamyl-meso-2,6-diaminopimeloyl-D-alanyl-D-alanine (R05630, EC 2.7.8.13). Catalysed by phospho-N-acetylmuramoyl-pentapeptide-transferase: Ppha_2897.
  Undecaprenyl-diphospho-N-acetylmuramoyl-L-alanyl-D-glutamyl-meso-2,6-diaminopimeloyl-D-alanyl-D-alanine <=> Undecaprenyl-diphospho-N-acetylmuramoyl-(N-acetylglucosamine)-L-alanyl-D-glutamyl-meso-2,6-diaminopimeloyl-D-alanyl-D-alanine. Undecaprenyl-diphospho-N-acetylmuramoyl-L-alanyl-D-glutamyl-meso-2,6-diaminopimeloyl-D-alanyl-D-alanine + UDP-N-acetyl-alpha-D-glucosamine <=> Undecaprenyl-diphospho-N-acetylmuramoyl-(N-acetylglucosamine)-L-alanyl-D-glutamyl-meso-2,6-diaminopimeloyl-D-alanyl-D-alanine + UDP (R05032, EC 2.4.1.227). Catalysed by UDP-N-acetylglucosamine--N-acetylmuramyl-(pentapeptide) pyrophosphoryl-undecaprenol N-acetylglucosamine transferase: Ppha_2894.
  D-Glucuronolactone <=> D-Glucarate. D-Glucuronolactone + NAD+ + 2 H2O <=> D-Glucarate + NADH + H+ (R02957, EC 1.2.1.3). Catalysed by aldehyde dehydrogenase (NAD+): Ppha_2489.
  O-Succinyl-L-homoserine <=> 2-Oxobutanoate. O-Succinyl-L-homoserine + H2O <=> 2-Oxobutanoate + Succinate + Ammonia (R00999, EC 2.5.1.48). Catalysed by cystathionine gamma-synthase: Ppha_2001, Ppha_2110.
  O-Succinyl-L-homoserine <=> L-Homocysteine. O-Succinyl-L-homoserine + Hydrogen sulfide <=> L-Homocysteine + Succinate (R01288, EC 2.5.1.48). Catalysed by cystathionine gamma-synthase: Ppha_2001, Ppha_2110.
  Cobamide coenzyme <=> Adenosyl cobinamide phosphate. Cobamide coenzyme + H2O <=> Adenosyl cobinamide phosphate + alpha-Ribazole (R12857). Catalysed by adenosylcobalamin phosphodiesterase: Ppha_1270.
  Indole-3-acetaldehyde <=> Indole-3-acetate. Indole-3-acetaldehyde + NAD+ + H2O <=> Indole-3-acetate + NADH + H+ (R02678, EC 1.2.1.3). Catalysed by aldehyde dehydrogenase (NAD+): Ppha_2489.
  3-Hydroxyanthranilate <=> Cinnavalininate. 2 3-Hydroxyanthranilate + 4 Oxygen <=> Cinnavalininate + 2 Superoxide + 2 Hydrogen peroxide + 2 H+ (R02670, EC 1.11.1.21). Catalysed by catalase-peroxidase: Ppha_0100.
  Nicotinate D-ribonucleotide <=> Nicotinate D-ribonucleoside. Nicotinate D-ribonucleotide + H2O <=> Nicotinate D-ribonucleoside + Orthophosphate (R03346, EC 3.1.3.5). Catalysed by 5'/3'-nucleotidase: Ppha_2386.
  Nicotinate D-ribonucleoside <=> Nicotinate. Nicotinate D-ribonucleoside + Orthophosphate <=> Nicotinate + alpha-D-Ribose 1-phosphate + H+ (R02295, EC 2.4.2.1). Catalysed by purine-nucleoside phosphorylase: Ppha_2072.
  NAD+ <=> NADP+. ATP + NAD+ <=> ADP + NADP+ (R00104, EC 2.7.1.23). Catalysed by NAD+ kinase: Ppha_2808.
  dGDP <=> dGMP. ATP + dGMP <=> ADP + dGDP (R02090, EC 2.7.4.8). Catalysed by guanylate kinase: Ppha_0404.
  dCDP <=> dCMP. ATP + dCMP <=> ADP + dCDP (R01665, EC 2.7.4.25). Catalysed by CMP/dCMP kinase: Ppha_0451.
  L-Alanine <=> Pyruvate. L-Alanine + NAD+ + H2O <=> Pyruvate + Ammonia + NADH + H+ (R00396, EC 1.4.1.1). Catalysed by alanine dehydrogenase: Ppha_2150.
  L-Alanine <=> D-Alanine (R00401, EC 5.1.1.1). Catalysed by alanine racemase: Ppha_2554.
  Indole <=> L-Tryptophan. L-Serine + Indole <=> L-Tryptophan + H2O (R00674, EC 4.2.1.20). Catalysed by tryptophan synthase alpha chain: Ppha_0840; tryptophan synthase beta chain: Ppha_0827; tryptophan synthase beta chain: Ppha_2615.
  D-Glucono-1,5-lactone <=> beta-D-Glucose. beta-D-Glucose + NAD+ <=> D-Glucono-1,5-lactone + NADH + H+ (R01520, EC 1.1.1.47). Catalysed by glucose 1-dehydrogenase: Ppha_2333.
  D-Glucono-1,5-lactone <=> beta-D-Glucose. beta-D-Glucose + NADP+ <=> D-Glucono-1,5-lactone + NADPH + H+ (R01521, EC 1.1.1.47). Catalysed by glucose 1-dehydrogenase: Ppha_2333.
  O-Phospho-L-serine <=> L-Cysteine. O-Phospho-L-serine + Hydrogen sulfide <=> L-Cysteine + Orthophosphate (R07274, EC 2.5.1.47). Catalysed by cysteine synthase: Ppha_0921, Ppha_2000.
  dTTP <=> dTMP. dTTP + H2O <=> dTMP + Diphosphate (R11323, EC 3.6.1.-). Catalysed by nucleoside triphosphate pyrophosphatase: Ppha_1527.
  Thymidine <=> dTMP. dTMP + H2O <=> Thymidine + Orthophosphate (R01569, EC 3.1.3.5). Catalysed by 5'/3'-nucleotidase: Ppha_2386.
  7,8-Diaminononanoate <=> 8-Amino-7-(carboxyamino)nonanoate. 7,8-Diaminononanoate + CO2 <=> 8-Amino-7-(carboxyamino)nonanoate (R12933, EC 6.3.3.3). Catalysed by dethiobiotin synthetase: Ppha_2835.
  Biotin <=> Biotinyl-5'-AMP. ATP + Biotin <=> Diphosphate + Biotinyl-5'-AMP (R01074, EC 6.3.4.15). Catalysed by BirA family transcriptional regulator, biotin operon repressor / biotin---[acetyl-CoA-carboxylase] ligase: Ppha_2840.
  Biotinyl-5'-AMP <=> Holo-[carboxylase]. Biotinyl-5'-AMP + Apo-[carboxylase] <=> AMP + Holo-[carboxylase] (R05145, EC 6.3.4.15). Catalysed by BirA family transcriptional regulator, biotin operon repressor / biotin---[acetyl-CoA-carboxylase] ligase: Ppha_2840.
  alpha-Maltose 1-phosphate <=> Amylose. alpha-Maltose 1-phosphate + Amylose(n) <=> Orthophosphate + Amylose(n+2) (R09994, EC 2.4.99.16). Catalysed by starch synthase (maltosyl-transferring): Ppha_2783.
  Starch <=> Dextrin. Starch <=> Dextrin + Maltose (R02112, EC 3.2.1.1). Catalysed by maltose alpha-D-glucosyltransferase / alpha-amylase: Ppha_2782.
  Maltodextrin <=> Maltose. Maltodextrin + H2O <=> Maltose (R11262, EC 3.2.1.1). Catalysed by maltose alpha-D-glucosyltransferase / alpha-amylase: Ppha_2782.
  Maltose <=> alpha,alpha-Trehalose (R01557, EC 5.4.99.16). Catalysed by maltose alpha-D-glucosyltransferase / alpha-amylase: Ppha_2782.
  4a-Hydroxytetrahydrobiopterin <=> Dihydrobiopterin. 4a-Hydroxytetrahydrobiopterin <=> Dihydrobiopterin + H2O (R04734, EC 4.2.1.96). Catalysed by 4a-hydroxytetrahydrobiopterin dehydratase: Ppha_0103.
  3,4-Dihydroanhydrorhodovibrin <=> 3',4'-Dihydrorhodovibrin. 3,4-Dihydroanhydrorhodovibrin + H2O <=> 3',4'-Dihydrorhodovibrin (R07528, EC 4.2.1.131). Catalysed by carotenoid 1,2-hydratase: Ppha_0465.
  3-Dehydrosphinganine <=> Oxidized ceramide. 3-Dehydrosphinganine + Acyl-CoA <=> Oxidized ceramide + CoA (R13552, EC 2.3.1.-). Catalysed by bacterial ceramide synthase: Ppha_1518.
  Reduced FMN <=> Dimethylbenzimidazole. Reduced FMN + Oxygen <=> Dimethylbenzimidazole + D-Erythrose 4-phosphate + H2O (R09083, EC 1.13.11.79). Catalysed by 5,6-dimethylbenzimidazole synthase: Ppha_1263.
  Methylamine <=> N-Methyl-L-glutamate. Methylamine + L-Glutamate <=> Ammonia + N-Methyl-L-glutamate (R01586, EC 2.1.1.21). Catalysed by methylamine---glutamate N-methyltransferase subunit C: Ppha_0954.
  Propanoate <=> Propanoyl-CoA. ATP + Propanoate + CoA <=> AMP + Diphosphate + Propanoyl-CoA (R00925, EC 6.2.1.1, 6.2.1.17). Catalysed by acetyl-CoA synthetase: Ppha_0664; propionyl-CoA synthetase: Ppha_1171.
  Propanoate <=> Propanoyl phosphate. ATP + Propanoate <=> ADP + Propanoyl phosphate (R01353, EC 2.7.2.1). Catalysed by acetate kinase: Ppha_1915.
  D-Tagatose 6-phosphate <=> D-Tagatose 1,6-bisphosphate. D-Tagatose 6-phosphate + ATP <=> D-Tagatose 1,6-bisphosphate + ADP (R03236, EC 2.7.1.11). Catalysed by 6-phosphofructokinase 1: Ppha_0717, Ppha_1461.
  D-Tagatose 6-phosphate <=> D-Tagatose 1,6-bisphosphate. CTP + D-Tagatose 6-phosphate <=> CDP + D-Tagatose 1,6-bisphosphate (R03237, EC 2.7.1.11). Catalysed by 6-phosphofructokinase 1: Ppha_0717, Ppha_1461.
  D-Tagatose 6-phosphate <=> D-Tagatose 1,6-bisphosphate. UTP + D-Tagatose 6-phosphate <=> UDP + D-Tagatose 1,6-bisphosphate (R03238, EC 2.7.1.11). Catalysed by 6-phosphofructokinase 1: Ppha_0717, Ppha_1461.
  D-Tagatose 6-phosphate <=> D-Tagatose 1,6-bisphosphate. ITP + D-Tagatose 6-phosphate <=> IDP + D-Tagatose 1,6-bisphosphate (R03239, EC 2.7.1.11). Catalysed by 6-phosphofructokinase 1: Ppha_0717, Ppha_1461.
  myo-Inositol 4-phosphate <=> myo-Inositol. myo-Inositol 4-phosphate + H2O <=> myo-Inositol + Orthophosphate (R01186, EC 3.1.3.25). Catalysed by myo-inositol-1(or 4)-monophosphatase: Ppha_0661.
  Glycerone <=> Glycerol. Glycerol + NAD+ <=> Glycerone + NADH + H+ (R01034, EC 1.1.1.6). Catalysed by glycerol dehydrogenase: Ppha_1046.
  Agmatine <=> N-Carbamoylputrescine. Agmatine + H2O <=> N-Carbamoylputrescine + Ammonia (R01416, EC 3.5.3.12). Catalysed by agmatine deiminase: Ppha_1028.
  N-Carbamoylputrescine <=> Putrescine. N-Carbamoylputrescine + H2O <=> Putrescine + CO2 + Ammonia (R01152, EC 3.5.1.53). Catalysed by N-carbamoylputrescine amidase: Ppha_1026.
  4-Aminobutyraldehyde <=> 4-Aminobutanoate. 4-Aminobutyraldehyde + NADP+ + H2O <=> 4-Aminobutanoate + NADPH + H+ (R01986, EC 1.2.1.3). Catalysed by aldehyde dehydrogenase (NAD+): Ppha_2489.
  4-Aminobutyraldehyde <=> 4-Aminobutanoate. 4-Aminobutyraldehyde + NAD+ + H2O <=> 4-Aminobutanoate + NADH + H+ (R02549, EC 1.2.1.3). Catalysed by aldehyde dehydrogenase (NAD+): Ppha_2489.
  3'-Phosphoadenylyl sulfate <=> Adenylyl sulfate. 3'-Phosphoadenylyl sulfate + H2O <=> Adenylyl sulfate + Orthophosphate (R00508, EC 3.1.3.7). Catalysed by bifunctional oligoribonuclease and PAP phosphatase NrnA: Ppha_1506.
  sn-Glycerol 3-phosphate <=> Glycerone phosphate. sn-Glycerol 3-phosphate + NAD+ <=> Glycerone phosphate + NADH + H+ (R00842, EC 1.1.1.94). Catalysed by glycerol-3-phosphate dehydrogenase (NAD(P)+): Ppha_2815.
  sn-Glycerol 3-phosphate <=> Glycerone phosphate. sn-Glycerol 3-phosphate + NADP+ <=> Glycerone phosphate + NADPH + H+ (R00844, EC 1.1.1.94). Catalysed by glycerol-3-phosphate dehydrogenase (NAD(P)+): Ppha_2815.
  sn-Glycerol 3-phosphate <=> Glycerol. ATP + Glycerol <=> ADP + sn-Glycerol 3-phosphate (R00847, EC 2.7.1.30). Catalysed by glycerol kinase: Ppha_2627.
  sn-Glycerol 3-phosphate <=> 1-Acyl-sn-glycerol 3-phosphate. Acyl phosphate + sn-Glycerol 3-phosphate <=> 1-Acyl-sn-glycerol 3-phosphate + Orthophosphate (R12241, EC 2.3.1.275). Catalysed by acyl phosphate:glycerol-3-phosphate acyltransferase: Ppha_2816.
  CDP-diacylglycerol <=> Phosphatidylglycerophosphate. CDP-diacylglycerol + sn-Glycerol 3-phosphate <=> CMP + Phosphatidylglycerophosphate (R01801, EC 2.7.8.5). Catalysed by CDP-diacylglycerol---glycerol-3-phosphate 3-phosphatidyltransferase: Ppha_2224.
  Phosphatidylglycerophosphate <=> Phosphatidylglycerol. Phosphatidylglycerophosphate + H2O <=> Phosphatidylglycerol + Orthophosphate (R02029, EC 3.1.3.27). Catalysed by phosphatidylglycerophosphatase A: Ppha_2223.
  CDP-diacylglycerol + Phosphatidylglycerol <=> Cardiolipin. Phosphatidylglycerol + CDP-diacylglycerol <=> Cardiolipin + CMP (R02030, EC 2.7.8.41). Catalysed by cardiolipin synthase (CMP-forming): Ppha_0659.
  D-Glucose 6-phosphate <=> D-Glucose. ATP + D-Glucose <=> ADP + D-Glucose 6-phosphate (R00299, EC 2.7.1.2). Catalysed by glucokinase: Ppha_0335.
  D-Glucose 6-phosphate <=> D-Fructose 6-phosphate (R00771, EC 5.3.1.9). Catalysed by glucose-6-phosphate isomerase: Ppha_1515.
  Cys-Gly <=> Glycine + L-Cysteine. Cys-Gly + H2O <=> L-Cysteine + Glycine (R00899, EC 3.4.11.1, 3.4.13.-). Catalysed by leucyl aminopeptidase: Ppha_1505; dipeptidase D: Ppha_1584.
  R-S-Cysteinylglycine <=> S-Substituted L-cysteine. R-S-Cysteinylglycine + H2O <=> S-Substituted L-cysteine + Glycine (R04951, EC 3.4.11.1, 3.4.13.-). Catalysed by leucyl aminopeptidase: Ppha_1505; dipeptidase D: Ppha_1584.
  Nitroalkane <=> Nitrite. Ethylnitronate + Oxygen + Reduced FMN <=> Acetaldehyde + Nitrite + FMN + H2O (R00025, EC 1.13.12.16). Catalysed by nitronate monooxygenase: Ppha_0779.
  Trithionate <=> HSO3-. Trithionate + HO- + NAD+ + 2 H2O <=> 3 HSO3- + NADH + H+ (R00295, EC 1.8.1.22). Catalysed by dissimilatory sulfite reductase alpha subunit: Ppha_2321; dissimilatory sulfite reductase beta subunit: Ppha_2320; dissimilatory sulfite reductase flavoprotein subunit: Ppha_2319.
  ITP <=> IMP. ITP + H2O <=> IMP + Diphosphate (R00720, EC 3.6.1.66). Catalysed by XTP/dITP diphosphohydrolase: Ppha_2249.
  ITP <=> IDP. ATP + IDP <=> ADP + ITP (R00722, EC 2.7.4.6). Catalysed by nucleoside-diphosphate kinase: Ppha_0339.
  Dolichyl phosphate D-mannose <=> GDP-mannose + Dolichyl phosphate. GDP-mannose + Dolichyl phosphate <=> GDP + Dolichyl phosphate D-mannose (R01009, EC 2.4.1.83). Catalysed by dolichol-phosphate mannosyltransferase: Ppha_2691.
  O-Acetyl-L-homoserine <=> L-Homocysteine. O-Acetyl-L-homoserine + Hydrogen sulfide <=> L-Homocysteine + Acetate (R01287, EC 2.5.1.49). Catalysed by O-acetylhomoserine (thiol)-lyase: Ppha_0929.
  Acyl-[acyl-carrier protein] <=> trans-2,3-Dehydroacyl-[acyl-carrier protein]. Acyl-[acyl-carrier protein] + NADP+ <=> trans-2,3-Dehydroacyl-[acyl-carrier protein] + NADPH + H+ (R01404, EC 1.3.1.10). Catalysed by enoyl-[acyl-carrier protein] reductase I: Ppha_2214.
  Cob(I)alamin <=> Cobamide coenzyme. ATP + Cob(I)alamin <=> Triphosphate + Cobamide coenzyme (R01492, EC 2.5.1.17). Catalysed by cob(I)alamin adenosyltransferase: Ppha_1267.
  Deoxycytidine <=> dCMP. dCMP + H2O <=> Deoxycytidine + Orthophosphate (R01664, EC 3.1.3.5). Catalysed by 5'/3'-nucleotidase: Ppha_2386.
  O-Acetyl-L-homoserine <=> L-Homoserine. Acetyl-CoA + L-Homoserine <=> CoA + O-Acetyl-L-homoserine (R01776, EC 2.3.1.31). Catalysed by homoserine O-acetyltransferase/O-succinyltransferase: Ppha_0930.
  O-Acetyl-L-homoserine <=> L-Homocysteine. O-Acetyl-L-homoserine + Thiosulfate + Thioredoxin + H+ <=> L-Homocysteine + Sulfite + Thioredoxin disulfide + Acetate (R02026). Catalysed by cystathionine gamma-synthase: Ppha_2001, Ppha_2110; O-acetylhomoserine (thiol)-lyase: Ppha_0929.
  Imidazole-4-acetaldehyde <=> Imidazole-4-acetate. Imidazole-4-acetaldehyde + NAD+ + H2O <=> Imidazole-4-acetate + NADH + H+ (R04065, EC 1.2.1.3). Catalysed by aldehyde dehydrogenase (NAD+): Ppha_2489.
  (S)-Lactaldehyde <=> Methylglyoxal. (S)-Lactaldehyde + NAD+ <=> Methylglyoxal + NADH + H+ (R10715, EC 1.1.1.6). Catalysed by glycerol dehydrogenase: Ppha_1046.
  Nicotinamide-beta-riboside <=> Nicotinamide. Nicotinamide-beta-riboside + Orthophosphate <=> Nicotinamide + alpha-D-Ribose 1-phosphate (R02294, EC 2.4.2.1). Catalysed by purine-nucleoside phosphorylase: Ppha_2072.
  Nicotinamide-beta-riboside <=> Nicotinamide D-ribonucleotide. Nicotinamide D-ribonucleotide + H2O <=> Nicotinamide-beta-riboside + Orthophosphate (R02323, EC 3.1.3.5). Catalysed by 5'/3'-nucleotidase: Ppha_2386.
  Nicotinamide D-ribonucleotide <=> NAD+. ATP + Nicotinamide D-ribonucleotide <=> Diphosphate + NAD+ (R00137, EC 2.7.7.18). Catalysed by nicotinate-nucleotide adenylyltransferase: Ppha_2880.
  Deoxyuridine <=> dUMP. dUMP + H2O <=> Deoxyuridine + Orthophosphate (R02102, EC 3.1.3.5). Catalysed by 5'/3'-nucleotidase: Ppha_2386.
  Deoxyuridine <=> Uracil. Deoxyuridine + Orthophosphate <=> Uracil + 2-Deoxy-D-ribose 1-phosphate (R02484, EC 2.4.2.1). Catalysed by purine-nucleoside phosphorylase: Ppha_2072.
  beta-D-Fructose 6-phosphate <=> alpha-D-Glucose 6-phosphate. alpha-D-Glucose 6-phosphate <=> beta-D-Fructose 6-phosphate (R02740, EC 5.3.1.9). Catalysed by glucose-6-phosphate isomerase: Ppha_1515.
  3-Oxoacyl-[acyl-carrier protein] <=> (3R)-3-Hydroxyacyl-[acyl-carrier protein]. (3R)-3-Hydroxyacyl-[acyl-carrier protein] + NADP+ <=> 3-Oxoacyl-[acyl-carrier protein] + NADPH + H+ (R02767, EC 1.1.1.100). Catalysed by 3-oxoacyl-[acyl-carrier protein] reductase: Ppha_0197, Ppha_0577.
  (3R)-3-Hydroxyacyl-[acyl-carrier protein] <=> trans-2,3-Dehydroacyl-[acyl-carrier protein]. (3R)-3-Hydroxyacyl-[acyl-carrier protein] <=> trans-2,3-Dehydroacyl-[acyl-carrier protein] + H2O (R10208, EC 4.2.1.59). Catalysed by UDP-3-O-[3-hydroxymyristoyl] N-acetylglucosamine deacetylase / 3-hydroxyacyl-[acyl-carrier-protein] dehydratase: Ppha_0660.
  UDP-N-acetylmuramoyl-L-alanine <=> UDP-N-acetylmuramoyl-L-alanyl-D-glutamate. ATP + UDP-N-acetylmuramoyl-L-alanine + D-Glutamate <=> ADP + Orthophosphate + UDP-N-acetylmuramoyl-L-alanyl-D-glutamate (R02783, EC 6.3.2.9). Catalysed by UDP-N-acetylmuramoylalanine--D-glutamate ligase: Ppha_2896.
  UDPMurNAc(oyl-L-Ala-D-gamma-Glu-L-Lys-D-Ala-D-Ala) <=> MurAc(oyl-L-Ala-D-gamma-Glu-L-Lys-D-Ala-D-Ala)-diphospho-undecaprenol. UDPMurNAc(oyl-L-Ala-D-gamma-Glu-L-Lys-D-Ala-D-Ala) + di-trans,poly-cis-Undecaprenyl phosphate <=> UMP + MurAc(oyl-L-Ala-D-gamma-Glu-L-Lys-D-Ala-D-Ala)-diphospho-undecaprenol (R05629, EC 2.7.8.13). Catalysed by phospho-N-acetylmuramoyl-pentapeptide-transferase: Ppha_2897.
  MurAc(oyl-L-Ala-D-gamma-Glu-L-Lys-D-Ala-D-Ala)-diphospho-undecaprenol <=> Undecaprenyl-diphospho-N-acetylmuramoyl-(N-acetylglucosamine)-L-alanyl-gamma-D-glutamyl-L-lysyl-D-alanyl-D-alanine. MurAc(oyl-L-Ala-D-gamma-Glu-L-Lys-D-Ala-D-Ala)-diphospho-undecaprenol + UDP-N-acetyl-alpha-D-glucosamine <=> Undecaprenyl-diphospho-N-acetylmuramoyl-(N-acetylglucosamine)-L-alanyl-gamma-D-glutamyl-L-lysyl-D-alanyl-D-alanine + UDP (R05662, EC 2.4.1.227). Catalysed by UDP-N-acetylglucosamine--N-acetylmuramyl-(pentapeptide) pyrophosphoryl-undecaprenol N-acetylglucosamine transferase: Ppha_2894.
  XTP <=> Xanthosine 5'-phosphate. XTP + H2O <=> Xanthosine 5'-phosphate + Diphosphate (R02720, EC 3.6.1.66). Catalysed by XTP/dITP diphosphohydrolase: Ppha_2249.
  Pantetheine <=> Pantetheine 4'-phosphate. ATP + Pantetheine <=> ADP + Pantetheine 4'-phosphate (R02971, EC 2.7.1.33). Catalysed by type III pantothenate kinase: Ppha_1765.
  UDP-N-acetylmuramoyl-L-alanine <=> UDP-N-acetylmuramate. ATP + UDP-N-acetylmuramate + L-Alanine <=> ADP + Orthophosphate + UDP-N-acetylmuramoyl-L-alanine (R03193, EC 6.3.2.8). Catalysed by UDP-N-acetylmuramate--alanine ligase: Ppha_2893.
  O-Acetyl-L-homoserine <=> L-Cystathionine. O-Acetyl-L-homoserine + L-Cysteine <=> L-Cystathionine + Acetate (R03217, EC 2.5.1.48). Catalysed by cystathionine gamma-synthase: Ppha_2001, Ppha_2110.
  4-Trimethylammoniobutanal <=> 4-Trimethylammoniobutanoate. 4-Trimethylammoniobutanal + NAD+ + H2O <=> 4-Trimethylammoniobutanoate + NADH + H+ (R03283, EC 1.2.1.3). Catalysed by aldehyde dehydrogenase (NAD+): Ppha_2489.
  2',3'-Cyclic AMP <=> 3'-AMP. 2',3'-Cyclic AMP + H2O <=> 3'-AMP (R03537, EC 3.1.4.16). Catalysed by 2',3'-cyclic-nucleotide 2'-phosphodiesterase: Ppha_2208.
  3'-AMP <=> Adenosine. 3'-AMP + H2O <=> Adenosine + Orthophosphate (R01562, EC 3.1.3.6). Catalysed by 5'/3'-nucleotidase: Ppha_2386.
  2',3'-Cyclic UMP <=> 3'-UMP. 2',3'-Cyclic UMP + H2O <=> 3'-UMP (R03538, EC 3.1.4.16). Catalysed by 2',3'-cyclic-nucleotide 2'-phosphodiesterase: Ppha_2208.
  3'-UMP <=> Uridine. 3'-UMP + H2O <=> Uridine + Orthophosphate (R01877, EC 3.1.3.6). Catalysed by 5'/3'-nucleotidase: Ppha_2386.
  Carbamate <=> Carbamoyl phosphate. ATP + Carbamate <=> ADP + Carbamoyl phosphate (R01395, EC 6.3.5.5). Catalysed by carbamoyl-phosphate synthase large subunit: Ppha_0649, Ppha_0725; carbamoyl-phosphate synthase small subunit: Ppha_0218.
  D-Allose 6-phosphate <=> D-Allulose 6-phosphate (R09030, EC 5.3.1.6). Catalysed by ribose 5-phosphate isomerase B: Ppha_1359.
  Glutaminyl-tRNA <=> L-Glutamyl-tRNA(Gln). Glutaminyl-tRNA + L-Glutamate + Orthophosphate + ADP <=> L-Glutamyl-tRNA(Gln) + L-Glutamine + ATP + H2O (R03905, EC 6.3.5.7). Catalysed by aspartyl-tRNA(Asn)/glutamyl-tRNA(Gln) amidotransferase subunit A: Ppha_0434; aspartyl-tRNA(Asn)/glutamyl-tRNA(Gln) amidotransferase subunit B: Ppha_0250; aspartyl-tRNA(Asn)/glutamyl-tRNA(Gln) amidotransferase subunit C: Ppha_2416.
  2',3'-Cyclic CMP <=> 3'-CMP. 2',3'-Cyclic CMP + H2O <=> 3'-CMP (R03929, EC 3.1.4.16). Catalysed by 2',3'-cyclic-nucleotide 2'-phosphodiesterase: Ppha_2208.
  3'-CMP <=> Cytidine. 3'-CMP + H2O <=> Cytidine + Orthophosphate (R02370, EC 3.1.3.6). Catalysed by 5'/3'-nucleotidase: Ppha_2386.
  5-Hydroxyindoleacetaldehyde <=> 5-Hydroxyindoleacetate. 5-Hydroxyindoleacetaldehyde + NAD+ + H2O <=> 5-Hydroxyindoleacetate + H+ + NADH (R04903, EC 1.2.1.3). Catalysed by aldehyde dehydrogenase (NAD+): Ppha_2489.
  L-Selenocysteine <=> L-Selenocystathionine. O-Phosphorylhomoserine + L-Selenocysteine <=> L-Selenocystathionine + Orthophosphate (R04944, EC 2.5.1.48). Catalysed by cystathionine gamma-synthase: Ppha_2001, Ppha_2110.
  Selenohomocysteine <=> L-Selenomethionine. Selenohomocysteine + 5-Methyltetrahydropteroyltri-L-glutamate <=> L-Selenomethionine + Tetrahydropteroyltri-L-glutamate (R09365, EC 2.1.1.13). Catalysed by 5-methyltetrahydrofolate--homocysteine methyltransferase: Ppha_2463.
  L-Selenomethionine <=> Selenomethionyl-tRNA(Met). ATP + L-Selenomethionine + tRNA(Met) <=> AMP + Diphosphate + Selenomethionyl-tRNA(Met) (R04773, EC 6.1.1.10). Catalysed by methionyl-tRNA synthetase: Ppha_1197.
  L-Selenocysteine <=> L-Selenocystathionine. O-Succinyl-L-homoserine + L-Selenocysteine <=> L-Selenocystathionine + Succinate (R04946, EC 2.5.1.48). Catalysed by cystathionine gamma-synthase: Ppha_2001, Ppha_2110.
  2',3'-Cyclic GMP <=> Guanosine 3'-phosphate. 2',3'-Cyclic GMP + H2O <=> Guanosine 3'-phosphate (R05135, EC 3.1.4.16). Catalysed by 2',3'-cyclic-nucleotide 2'-phosphodiesterase: Ppha_2208.
  Guanosine 3'-phosphate <=> Guanosine. Guanosine 3'-phosphate + H2O <=> Guanosine + Orthophosphate (R02148, EC 3.1.3.6). Catalysed by 5'/3'-nucleotidase: Ppha_2386.
  trans-3-Chloroacrylic acid <=> trans-3-Chloroallyl aldehyde. trans-3-Chloroallyl aldehyde + H2O <=> trans-3-Chloroacrylic acid + 2 H+ (R05237, EC 1.2.1.3). Catalysed by aldehyde dehydrogenase (NAD+): Ppha_2489.
  cis-3-Chloroacrylic acid <=> cis-3-Chloroallyl aldehyde. cis-3-Chloroallyl aldehyde + H2O <=> cis-3-Chloroacrylic acid + 2 H+ (R05238, EC 1.2.1.3). Catalysed by aldehyde dehydrogenase (NAD+): Ppha_2489.
  Chloroacetic acid <=> Chloroacetaldehyde. Chloroacetaldehyde + NAD+ + H2O <=> Chloroacetic acid + NADH + H+ (R05286, EC 1.2.1.3). Catalysed by aldehyde dehydrogenase (NAD+): Ppha_2489.
  Chlorophyll b <=> Chlorophyllide b. Chlorophyllide b + Phytyl diphosphate <=> Chlorophyll b + Diphosphate (R09067, EC 2.5.1.62). Catalysed by chlorophyll/bacteriochlorophyll a synthase: Ppha_0708, Ppha_1145.
  Propane-1,2-diol <=> Hydroxyacetone. Propane-1,2-diol + NAD+ <=> Hydroxyacetone + NADH + H+ (R10717, EC 1.1.1.6). Catalysed by glycerol dehydrogenase: Ppha_1046.
  (S)-2-Aminobutanoate <=> 2-Oxobutanoate. (S)-2-Aminobutanoate + 2-Oxoglutarate <=> 2-Oxobutanoate + L-Glutamate (R10991, EC 2.6.1.42). Catalysed by branched-chain amino acid aminotransferase: Ppha_0716.
  H. pylori KDO2-lipid IVA <=> Stearoyl-KDO2-lipid IVA. Octadecanoyl-[acyl-carrier protein] + H. pylori KDO2-lipid IVA <=> Stearoyl-KDO2-lipid IVA + Acyl-carrier protein (R12193, EC 2.3.1.-). Catalysed by Kdo2-lipid IVA lauroyltransferase/acyltransferase: Ppha_2601.
  Acyl-[acyl-carrier protein] <=> Acyl phosphate. Acyl-[acyl-carrier protein] + Orthophosphate <=> Acyl phosphate + Acyl-carrier protein (R12240, EC 2.3.1.274). Catalysed by phosphate acyltransferase: Ppha_0200.
  Acyl-[acyl-carrier protein] + Malonyl-[acyl-carrier protein] <=> 3-Oxoacyl-[acyl-carrier protein] + CO2 + Acyl-carrier protein (R02768, EC 2.3.1.179). Catalysed by 3-oxoacyl-[acyl-carrier-protein] synthase II: Ppha_0195.
  Magnesium protoporphyrin monomethyl ester + S-Adenosyl-L-methionine + H2O <=> 13(1)-Hydroxy-magnesium-protoporphyrin IX 13-monomethyl ester + 5'-Deoxyadenosine + L-Methionine (R06268, EC 1.21.98.3). Catalysed by anaerobic magnesium-protoporphyrin IX monomethyl ester cyclase: Ppha_2585.
  13(1)-Hydroxy-magnesium-protoporphyrin IX 13-monomethyl ester + S-Adenosyl-L-methionine <=> 13(1)-Oxo-magnesium-protoporphyrin IX 13-monomethyl ester + 5'-Deoxyadenosine + L-Methionine (R06269, EC 1.21.98.3). Catalysed by anaerobic magnesium-protoporphyrin IX monomethyl ester cyclase: Ppha_2585.
  13(1)-Oxo-magnesium-protoporphyrin IX 13-monomethyl ester + S-Adenosyl-L-methionine <=> Divinylprotochlorophyllide + 5'-Deoxyadenosine + L-Methionine (R06270, EC 1.21.98.3). Catalysed by anaerobic magnesium-protoporphyrin IX monomethyl ester cyclase: Ppha_2585.

## Other genes on the map
  Ppha_2074: cytochrome c oxidase subunit I [K00404; EC 7.1.1.9]
  Ppha_2075: cytochrome c oxidase, cbb3-type, subunit II [K00405]
  Ppha_2077: cytochrome c oxidase cbb3-type subunit III [K00406]
  Ppha_2885: ATP synthase F0, A subunit [K02108]
  Ppha_2883: ATP synthase F0, B subunit [K02109]
  Ppha_2884: ATP synthase F0, C subunit [K02110]
  Ppha_2705: ATP synthase F1, alpha subunit [K02111; EC 7.1.2.2, 7.2.2.1]
  Ppha_0048: ATP synthase F1, beta subunit [K02112; EC 7.1.2.2, 7.2.2.1]
  Ppha_2882: ATP synthase F1, delta subunit [K02113]
  Ppha_0047: H+transporting two-sector ATPase delta/epsilon subunit [K02114]
  Ppha_2704: ATP synthase F1, gamma subunit [K02115]
  Ppha_0467: Cytochrome b/b6 domain [K02635]
  Ppha_2899: Peptidoglycan glycosyltransferase [K03587; EC 3.4.16.4]
  Ppha_2700: monofunctional biosynthetic peptidoglycan transglycosylase [K03814; EC 2.4.99.28]
  Ppha_0737: FAD-dependent pyridine nucleotide-disulphide oxidoreductase [K03885; EC 1.6.5.9]
  Ppha_2643: penicillin-binding protein, 1A family [K05366; EC 2.4.99.28, 3.4.16.4]
  Ppha_0864: penicillin-binding protein 2 [K05515; EC 3.4.16.4]
  Ppha_1148: Serine-type D-Ala-D-Ala carboxypeptidase [K07258; EC 3.4.16.4]
  Ppha_1322: hypothetical protein [K08738]
  Ppha_1477: C-type cytochrome, putative [K08738]
  Ppha_1211: thiosulfate dehydrogenase (quinone) large subunit [K16937; EC 1.8.5.2]
  Ppha_2578: NAD-dependent epimerase/dehydratase [K28561; EC 1.-.-.-]

Name of this pathway: Metabolic pathways - Pelodictyon phaeoclathratiforme
KEGG pathway pph01100

## Modules complete in this genome
  Valine/isoleucine biosynthesis, pyruvate => valine / 2-oxobutanoate => isoleucine (M00019)
  Cysteine biosynthesis, serine => cysteine (M00021)
  Tryptophan biosynthesis, chorismate => tryptophan (M00023)
  C10-C20 isoprenoid biosynthesis, bacteria (M00364)
  Ornithine biosynthesis, glutamate => ornithine (M00028)
  Methionine degradation (M00035)
  Adenine ribonucleotide biosynthesis, IMP => ADP,ATP (M00049)
  Guanine ribonucleotide biosynthesis, IMP => GDP,GTP (M00050)
  Pyrimidine ribonucleotide biosynthesis, UMP => UDP/UTP,CDP/CTP (M00052)
  beta-Oxidation, acyl-CoA synthesis (M00086)
  CMP-KDO biosynthesis, ribulose-5P => CMP-KDO (M00063)
  ADP-LDmanHep biosynthesis, sedoheptulose-7P => ADP-LDmanHep (M00064)
  Citrate cycle, first carbon oxidation, oxaloacetate => 2-oxoglutarate (M00010)
  Citrate cycle, second carbon oxidation, 2-oxoglutarate => oxaloacetate (M00011)
  Gluconeogenesis, oxaloacetate => fructose-6P (M00003)
  Pentose phosphate pathway (Pentose phosphate cycle) (M00004)
  PRPP biosynthesis, ribose-5P => PRPP (M00005)
  Pentose phosphate pathway, oxidative phase, glucose-6P => ribulose-5P (M00006)
  NAD biosynthesis, aspartate => quinolinate => NAD (M00115)
  Menaquinone biosynthesis, chorismate (+ polyprenyl-PP) => menaquinol (M00116)
  Pentose phosphate pathway, non-oxidative phase, fructose-6P => ribose-5P (M00007)
  Citrate cycle (TCA cycle, Krebs cycle) (M00009)
  Proline biosynthesis, glutamate => proline (M00015)
  Threonine biosynthesis, aspartate => homoserine => threonine (M00018)
  Coenzyme A biosynthesis, pantothenate => CoA (M00120)
  Heme biosynthesis, plants and bacteria, glutamate => heme (M00121)
  Biotin biosynthesis, pimeloyl-ACP/CoA => biotin (M00123)
  C5 isoprenoid biosynthesis, non-mevalonate pathway (M00096)
  Reductive citrate cycle (Arnon-Buchanan cycle) (M00173)
  Glycine cleavage system (M00621)
  Sulfur oxidation, SOX system, thiosulfate => sulfate (M00595)
  F-type ATPase, prokaryotes and chloroplasts (M00157)
  Leucine biosynthesis, 2-oxoisovalerate => 2-oxoisocaproate (M00432)
  Fatty acid biosynthesis, initiation (M00082)
  Fatty acid biosynthesis, elongation (M00083)
  CAM (Crassulacean acid metabolism), dark (M00168)
  Pyruvate oxidation, pyruvate => acetyl-CoA (M00307)
  Phosphatidylcholine (PC) biosynthesis, PE => PC (M00091)
  Phosphatidylethanolamine (PE) biosynthesis, PA => PS => PE (M00093)
  Nitrogen fixation, nitrogen => ammonia (M00175)
  L-threo-Tetrahydrobiopterin biosynthesis, GTP => L-threo-BH4 (M00843)
  Arginine biosynthesis, ornithine => arginine (M00844)
  dTDP-L-Rha biosynthesis, Glc-1P => dTDP-L-Rha (M00793)
  UDP-L-FucNAc biosynthesis, UDP-GlcNAc => UDP-L-FucNAc (M00923)
  GDP-L-Fuc biosynthesis, GDP-Man => GDP-L-Fuc (M01016)
  PreQ1 biosynthesis, GTP => 7-Aminomethyl-7-deazaguanine (M00988)
  UDP-GlcA/GalA biosynthesis, UDP-Glc => UDP-GlcA => UDP-GalA (M00999)
  UDP-QuiNAc biosynthesis, UDP-GlcNAc => UDP-QuiNAc (M01009)
  Sulfide oxidation, sulfide => sulfur (M00985)
  GDP-Man biosynthesis, Fru-6P => GDP-Man (M01000)

## Related pathways
  Glycolysis / Gluconeogenesis; Citrate cycle (TCA cycle); Pentose phosphate pathway; Pentose and glucuronate interconversions; Fructose and mannose metabolism; Galactose metabolism; Ascorbate and aldarate metabolism; Fatty acid biosynthesis; Fatty acid degradation; Ubiquinone and other terpenoid-quinone biosynthesis; Oxidative phosphorylation; Arginine biosynthesis; Purine metabolism; Pyrimidine metabolism; Alanine, aspartate and glutamate metabolism; Glycine, serine and threonine metabolism; Monobactam biosynthesis; Cysteine and methionine metabolism; Valine, leucine and isoleucine degradation; Valine, leucine and isoleucine biosynthesis; Lysine biosynthesis; Lysine degradation; Arginine and proline metabolism; Carbapenem biosynthesis; Histidine metabolism; Tyrosine metabolism; Phenylalanine metabolism; Tryptophan metabolism; Phenylalanine, tyrosine and tryptophan biosynthesis; Novobiocin biosynthesis; beta-Alanine metabolism; Taurine and hypotaurine metabolism; Selenocompound metabolism; D-Amino acid metabolism; Glutathione metabolism; Starch and sucrose metabolism; Amino sugar and nucleotide sugar metabolism; Streptomycin biosynthesis; Polyketide sugar unit biosynthesis; Acarbose and validamycin biosynthesis; Lipopolysaccharide biosynthesis; O-Antigen nucleotide sugar biosynthesis; Exopolysaccharide biosynthesis; Peptidoglycan biosynthesis; Teichoic acid biosynthesis; Glycerolipid metabolism; Inositol phosphate metabolism; Glycerophospholipid metabolism; Pyruvate metabolism; Chloroalkane and chloroalkene degradation; Glyoxylate and dicarboxylate metabolism; Nitrotoluene degradation; Propanoate metabolism; Butanoate metabolism; C5-Branched dibasic acid metabolism; One carbon pool by folate; Methane metabolism; Carbon fixation pathways in prokaryotes; Thiamine metabolism; Riboflavin metabolism; Vitamin B6 metabolism; Nicotinate and nicotinamide metabolism; Pantothenate and CoA biosynthesis; Biotin metabolism; Lipoic acid metabolism; Folate biosynthesis; Porphyrin metabolism; Terpenoid backbone biosynthesis; Carotenoid biosynthesis; Nitrogen metabolism; Sulfur metabolism
